Biosynthesis of cofactors - Rothia kristinae
KEGG pathway rkr01240
Organism: Rothia kristinae (Prokaryotes > Bacteria > Actinomycetota > Rothia)
Genes are placed on KEGG's reference pathway by orthology. The organism may not use every step.
Class: Pathway map

Pyrimidine ribonucleotide biosynthesis, UMP => UDP/UTP,CDP/CTP (module M00052, complete in this genome)
(1) UMP <=> UDP. ATP + UMP <=> ADP + UDP (R00158, EC 2.7.4.22). Catalysed by uridylate kinase: I6G21_07135.
(2) UDP <=> UTP. ATP + UDP <=> ADP + UTP (R00156, EC 2.7.4.6). Catalysed by nucleoside-diphosphate kinase: ndk (I6G21_09790).
(3) UTP => CTP. ATP + UTP + Ammonia <=> ADP + Orthophosphate + CTP (R00571, EC 6.3.4.2). Catalysed by CTP synthase: I6G21_07595. Alternatively: ATP + UTP + L-Glutamine + H2O <=> ADP + Orthophosphate + CTP + L-Glutamate (R00573, EC 6.3.4.2). Catalysed by CTP synthase: I6G21_07595.
(4) CTP <=> CDP. ATP + CDP <=> ADP + CTP (R00570, EC 2.7.4.6). Catalysed by nucleoside-diphosphate kinase: ndk.

Pantothenate biosynthesis, valine/L-aspartate => pantothenate (module M00119, complete in this genome)
(1) L-Valine <=> 3-Methyl-2-oxobutanoic acid. L-Valine + 2-Oxoglutarate <=> 3-Methyl-2-oxobutanoic acid + L-Glutamate (R01214, EC 2.6.1.42). Catalysed by branched-chain amino acid aminotransferase: I6G21_10350.
(2) 3-Methyl-2-oxobutanoic acid => 2-Dehydropantoate. 5,10-Methylenetetrahydrofolate + 3-Methyl-2-oxobutanoic acid + H2O <=> Tetrahydrofolate + 2-Dehydropantoate (R01226, EC 2.1.2.11). Catalysed by 3-methyl-2-oxobutanoate hydroxymethyltransferase: panB (I6G21_08045).
(3) 2-Dehydropantoate => (R)-Pantoate. (R)-Pantoate + NADP+ <=> 2-Dehydropantoate + NADPH + H+ (R02472, EC 1.1.1.169). Catalysed by 2-dehydropantoate 2-reductase: I6G21_07100.
(4) New starting compound: L-Aspartate => beta-Alanine. L-Aspartate <=> beta-Alanine + CO2 (R00489, EC 4.1.1.11). Catalysed by aspartate 1-decarboxylase: I6G21_09725.
(5) (R)-Pantoate + beta-Alanine => Pantothenate. ATP + (R)-Pantoate + beta-Alanine <=> AMP + Diphosphate + Pantothenate (R02473, EC 6.3.2.1). Catalysed by pantoate--beta-alanine ligase: I6G21_05575.

Coenzyme A biosynthesis, pantothenate => CoA (module M00120, complete in this genome)
(1) Pantothenate => D-4'-Phosphopantothenate. ATP + Pantothenate <=> ADP + D-4'-Phosphopantothenate (R03018, EC 2.7.1.33). Catalysed by type I pantothenate kinase: I6G21_01150.
(2) D-4'-Phosphopantothenate => (R)-4'-Phosphopantothenoyl-L-cysteine. CTP + D-4'-Phosphopantothenate + L-Cysteine <=> CMP + Diphosphate + (R)-4'-Phosphopantothenoyl-L-cysteine (R04231, EC 6.3.2.5). Catalysed by phosphopantothenoylcysteine decarboxylase / phosphopantothenate---cysteine ligase: coaBC (I6G21_09010).
(3) (R)-4'-Phosphopantothenoyl-L-cysteine => Pantetheine 4'-phosphate. (R)-4'-Phosphopantothenoyl-L-cysteine <=> Pantetheine 4'-phosphate + CO2 (R03269, EC 4.1.1.36). Catalysed by phosphopantothenoylcysteine decarboxylase / phosphopantothenate---cysteine ligase: coaBC.
(4) Pantetheine 4'-phosphate => Dephospho-CoA. ATP + Pantetheine 4'-phosphate <=> Diphosphate + Dephospho-CoA (R03035, EC 2.7.7.3). Catalysed by pantetheine-phosphate adenylyltransferase: coaD (I6G21_10240).
(5) Dephospho-CoA => CoA. ATP + Dephospho-CoA <=> ADP + CoA (R00130, EC 2.7.1.24). Catalysed by dephospho-CoA kinase: I6G21_08655.

Adenine ribonucleotide biosynthesis, IMP => ADP,ATP (module M00049, complete in this genome)
(1) IMP => N6-(1,2-Dicarboxyethyl)-AMP. GTP + IMP + L-Aspartate <=> GDP + Orthophosphate + N6-(1,2-Dicarboxyethyl)-AMP (R01135, EC 6.3.4.4). Catalysed by adenylosuccinate synthase: I6G21_05240.
(2) N6-(1,2-Dicarboxyethyl)-AMP => AMP. N6-(1,2-Dicarboxyethyl)-AMP <=> Fumarate + AMP (R01083, EC 4.3.2.2). Catalysed by adenylosuccinate lyase: purB (I6G21_02520).
(3) AMP => ADP. ATP + AMP <=> 2 ADP (R00127, EC 2.7.4.3). Catalysed by adenylate kinase: I6G21_01230.
(4) ADP => ATP. ATP + NDP <=> ADP + Nucleoside triphosphate (R00331, EC 2.7.4.6). Catalysed by nucleoside-diphosphate kinase: ndk.

C1-unit interconversion, prokaryotes (module M00140, complete in this genome)
(1) Tetrahydrofolate => 5,10-Methylenetetrahydrofolate. 5,10-Methylenetetrahydrofolate + Glycine + H2O <=> Tetrahydrofolate + L-Serine (R00945, EC 2.1.2.1). Catalysed by glycine hydroxymethyltransferase: I6G21_06355.
(2) 5,10-Methylenetetrahydrofolate <=> 5,10-Methenyltetrahydrofolate. 5,10-Methylenetetrahydrofolate + NADP+ <=> 5,10-Methenyltetrahydrofolate + NADPH (R01220, EC 1.5.1.5). Catalysed by methylenetetrahydrofolate dehydrogenase (NADP+) / methenyltetrahydrofolate cyclohydrolase: I6G21_06360.
(3) 5,10-Methenyltetrahydrofolate <=> 10-Formyltetrahydrofolate. 5,10-Methenyltetrahydrofolate + H2O <=> 10-Formyltetrahydrofolate + H+ (R01655, EC 3.5.4.9). Catalysed by methylenetetrahydrofolate dehydrogenase (NADP+) / methenyltetrahydrofolate cyclohydrolase: I6G21_06360.
(4) 10-Formyltetrahydrofolate => Tetrahydrofolate. Tetrahydrofolate + Formate + ATP <=> ADP + Orthophosphate + 10-Formyltetrahydrofolate (R00943, EC 6.3.4.3). Catalysed by formate--tetrahydrofolate ligase: I6G21_09575.

Lipoic acid biosynthesis, plants and bacteria, octanoyl-ACP => dihydrolipoyl-E2/H (module M00881, complete in this genome)
(1) Octanoyl-[acp] => [Lipoyl-carrier protein E2]-N6-octanoyl-L-lysine. Octanoyl-[acp] + Lipoyl-carrier protein E2 <=> [Lipoyl-carrier protein E2]-N6-octanoyl-L-lysine + Acyl-carrier protein (R12427, EC 2.3.1.181). Catalysed by lipoyl(octanoyl) transferase: lipB (I6G21_08240).
(2) [Lipoyl-carrier protein E2]-N6-octanoyl-L-lysine => Enzyme N6-(dihydrolipoyl)lysine. [Lipoyl-carrier protein E2]-N6-octanoyl-L-lysine + [Fe-S] cluster scaffold protein carrying a [4Fe-4S]2+ cluster + 2 S-Adenosyl-L-methionine + 2 Reduced [2Fe-2S] ferredoxin + 8 H+ <=> Enzyme N6-(dihydrolipoyl)lysine + [Fe-S] cluster scaffold protein + 2 Hydrogen sulfide + 4 Fe2+ + 2 L-Methionine + 2 5'-Deoxyadenosine + 2 Oxidized [2Fe-2S] ferredoxin (R12423, EC 2.8.1.8). Catalysed by lipoyl synthase: lipA (I6G21_08235).
(3) From the substrate of step 1: Octanoyl-[acp] => [Glycine cleavage system H]-N6-octanoyl-L-lysine. Octanoyl-[acp] + Glycine cleavage system H <=> [Glycine cleavage system H]-N6-octanoyl-L-lysine + Acyl-carrier protein (R12428, EC 2.3.1.181). Catalysed by lipoyl(octanoyl) transferase: lipB.
(4) [Glycine cleavage system H]-N6-octanoyl-L-lysine => Dihydrolipoylprotein. [Glycine cleavage system H]-N6-octanoyl-L-lysine + [Fe-S] cluster scaffold protein carrying a [4Fe-4S]2+ cluster + 2 S-Adenosyl-L-methionine + 2 Reduced [2Fe-2S] ferredoxin + 8 H+ <=> Dihydrolipoylprotein + [Fe-S] cluster scaffold protein + 2 Hydrogen sulfide + 4 Fe2+ + 2 L-Methionine + 2 5'-Deoxyadenosine + 2 Oxidized [2Fe-2S] ferredoxin (R12424, EC 2.8.1.8). Catalysed by lipoyl synthase: lipA.

Heme biosynthesis, plants and bacteria, glutamate => heme (module M00121, partly present)
(1) L-Glutamate => L-Glutamyl-tRNA(Glu). tRNA(Glu) + L-Glutamate + ATP <=> L-Glutamyl-tRNA(Glu) + Diphosphate + AMP (R05578, EC 6.1.1.17). Catalysed by glutamyl-tRNA synthetase: gluQRS (I6G21_01790), I6G21_10340.
(2) L-Glutamyl-tRNA(Glu) => (S)-4-Amino-5-oxopentanoate. L-Glutamyl-tRNA(Glu) + NADPH + H+ <=> (S)-4-Amino-5-oxopentanoate + tRNA(Glu) + NADP+ (R04109, EC 1.2.1.70). Catalysed by glutamyl-tRNA reductase: I6G21_00555.
(3) (S)-4-Amino-5-oxopentanoate => 5-Aminolevulinate. 5-Aminolevulinate <=> (S)-4-Amino-5-oxopentanoate (R02272, EC 5.4.3.8). Catalysed by glutamate-1-semialdehyde 2,1-aminomutase: hemL (I6G21_00515).
(4) 5-Aminolevulinate => Porphobilinogen. 2 5-Aminolevulinate <=> Porphobilinogen + 2 H2O (R00036, EC 4.2.1.24). Catalysed by porphobilinogen synthase: hemB (I6G21_00520).
(5) Porphobilinogen => Hydroxymethylbilane. Reaction R00084. No gene is listed for this step.
(6) Hydroxymethylbilane => Uroporphyrinogen III. Hydroxymethylbilane <=> Uroporphyrinogen III + H2O (R03165, EC 4.2.1.75). Catalysed by uroporphyrinogen-III synthase: I6G21_00525, I6G21_10080.
(7) Uroporphyrinogen III => Coproporphyrinogen III. Uroporphyrinogen III <=> Coproporphyrinogen III + 4 CO2 (R03197, EC 4.1.1.37). Catalysed by uroporphyrinogen decarboxylase: hemE (I6G21_00550).
(8) Coproporphyrinogen III => Protoporphyrinogen IX. Reaction R03220 or R06895. No gene is listed for this step.
(9) Protoporphyrinogen IX => Protoporphyrin. Protoporphyrinogen IX + 3 Oxygen <=> Protoporphyrin + 3 Hydrogen peroxide (R03222, EC 1.3.3.4). Catalysed by protoporphyrinogen/coproporphyrinogen III oxidase: hemG (I6G21_00545).
(10) Protoporphyrin => Heme. Protoporphyrin + Fe2+ <=> Heme + 2 H+ (R00310, EC 4.98.1.1). Catalysed by protoporphyrin/coproporphyrin ferrochelatase: I6G21_00535.

Siroheme biosynthesis, glutamyl-tRNA => siroheme (module M00846, partly present)
(1) L-Glutamyl-tRNA(Glu) => (S)-4-Amino-5-oxopentanoate. Reaction R04109 (I6G21_00555), as in step 2 of module M00121.
(2) (S)-4-Amino-5-oxopentanoate => 5-Aminolevulinate. Reaction R02272 (hemL), as in step 3 of module M00121.
(3) 5-Aminolevulinate => Porphobilinogen. Reaction R00036 (hemB), as in step 4 of module M00121.
(4) Porphobilinogen => Hydroxymethylbilane. Reaction R00084. No gene is listed for this step.
(5) Hydroxymethylbilane => Uroporphyrinogen III. Reaction R03165 (I6G21_00525, I6G21_10080), as in step 6 of module M00121.
(6) Uroporphyrinogen III => Precorrin 2. 2 S-Adenosyl-L-methionine + Uroporphyrinogen III <=> 2 S-Adenosyl-L-homocysteine + Precorrin 2 (R03194, EC 2.1.1.107). Catalysed by uroporphyrin-III C-methyltransferase / precorrin-2 dehydrogenase / sirohydrochlorin ferrochelatase: cobA (I6G21_09820).
(7) Precorrin 2 => Sirohydrochlorin. Precorrin 2 + NAD+ <=> Sirohydrochlorin + NADH + H+ (R03947, EC 1.3.1.76). Catalysed by uroporphyrin-III C-methyltransferase / precorrin-2 dehydrogenase / sirohydrochlorin ferrochelatase: cobA.
(8) Sirohydrochlorin => Siroheme. Siroheme + 2 H+ <=> Fe2+ + Sirohydrochlorin (R02864, EC 4.99.1.4). Catalysed by uroporphyrin-III C-methyltransferase / precorrin-2 dehydrogenase / sirohydrochlorin ferrochelatase: cobA.

Tetrahydrofolate biosynthesis, mediated by ribA and trpF, GTP => THF (module M00840, partly present)
(1) GTP => 2,5-Diamino-6-(5-phospho-D-ribosylamino)pyrimidin-4(3H)-one. GTP + 4 H2O <=> Formate + 2,5-Diamino-6-(5-phospho-D-ribosylamino)pyrimidin-4(3H)-one + 2 Orthophosphate (R00425, EC 3.5.4.25). Catalysed by 3,4-dihydroxy 2-butanone 4-phosphate synthase / GTP cyclohydrolase II: ribB (I6G21_08515).
(2) 2,5-Diamino-6-(5-phospho-D-ribosylamino)pyrimidin-4(3H)-one => Dihydroneopterin phosphate. Reaction R11072. No gene is listed for this step.
(3) Dihydroneopterin phosphate => 7,8-Dihydroneopterin. Reaction R04621. No gene is listed for this step.
(4) 7,8-Dihydroneopterin => 6-(Hydroxymethyl)-7,8-dihydropterin. 7,8-Dihydroneopterin <=> Glycolaldehyde + 6-(Hydroxymethyl)-7,8-dihydropterin (R03504, EC 4.1.2.25). Catalysed by 7,8-dihydroneopterin aldolase/epimerase/oxygenase: folB (I6G21_05545).
(5) 6-(Hydroxymethyl)-7,8-dihydropterin => 6-Hydroxymethyl-7,8-dihydropterin diphosphate. ATP + 6-(Hydroxymethyl)-7,8-dihydropterin <=> AMP + 6-Hydroxymethyl-7,8-dihydropterin diphosphate (R03503, EC 2.7.6.3). Catalysed by 2-amino-4-hydroxy-6-hydroxymethyldihydropteridine diphosphokinase: folK (I6G21_05550).
(6) From the product of step 4: 6-(Hydroxymethyl)-7,8-dihydropterin => Dihydropteroate. 6-(Hydroxymethyl)-7,8-dihydropterin + 4-Aminobenzoate <=> Dihydropteroate + H2O (R03066, EC 2.5.1.15). Catalysed by dihydropteroate synthase: folP (I6G21_05540).
(7) From the product of step 5: 6-Hydroxymethyl-7,8-dihydropterin diphosphate => Dihydropteroate. 6-Hydroxymethyl-7,8-dihydropterin diphosphate + 4-Aminobenzoate <=> Diphosphate + Dihydropteroate (R03067, EC 2.5.1.15). Catalysed by dihydropteroate synthase: folP.
(8) Dihydropteroate => Dihydrofolate. ATP + Dihydropteroate + L-Glutamate <=> ADP + Orthophosphate + Dihydrofolate (R02237, EC 6.3.2.12, 6.3.2.17). Catalysed by dihydrofolate synthase / folylpolyglutamate synthase: I6G21_09795, I6G21_09805.
(9) Dihydrofolate <=> Tetrahydrofolate. Tetrahydrofolate + NAD+ <=> Dihydrofolate + NADH + H+ (R00936, EC 1.5.1.3). Catalysed by dihydrofolate reductase: I6G21_01595. Alternatively: Tetrahydrofolate + NADP+ <=> Dihydrofolate + NADPH + H+ (R00939, EC 1.5.1.3). Catalysed by dihydrofolate reductase: I6G21_01595.

Heme biosynthesis, bacteria, glutamyl-tRNA => coproporphyrin III => heme (module M00926, partly present)
(1) L-Glutamyl-tRNA(Glu) => (S)-4-Amino-5-oxopentanoate. Reaction R04109 (I6G21_00555), as in step 2 of module M00121.
(2) (S)-4-Amino-5-oxopentanoate => 5-Aminolevulinate. Reaction R02272 (hemL), as in step 3 of module M00121.
(3) 5-Aminolevulinate => Porphobilinogen. Reaction R00036 (hemB), as in step 4 of module M00121.
(4) Porphobilinogen => Hydroxymethylbilane. Reaction R00084. No gene is listed for this step.
(5) Hydroxymethylbilane => Uroporphyrinogen III. Reaction R03165 (I6G21_00525, I6G21_10080), as in step 6 of module M00121.
(6) Uroporphyrinogen III => Coproporphyrinogen III. Reaction R03197 (hemE), as in step 7 of module M00121.
(7) Coproporphyrinogen III => Coproporphyrin III. Coproporphyrinogen III + 3 Oxygen <=> Coproporphyrin III + 3 Hydrogen peroxide (R04178, EC 1.3.3.15). Catalysed by protoporphyrinogen/coproporphyrinogen III oxidase: hemG.
(8) Coproporphyrin III => Fe-coproporphyrin III. Fe-coproporphyrin III + 2 H+ <=> Coproporphyrin III + Fe2+ (R11329, EC 4.99.1.9). Catalysed by protoporphyrin/coproporphyrin ferrochelatase: I6G21_00535.
(9) Fe-coproporphyrin III => Heme. Reaction R11522. No gene is listed for this step.

De novo pyrimidine biosynthesis, glutamine (+ PRPP) => UMP (module M00051, partly present)
(1) L-Glutamine => Carbamoyl phosphate. 2 ATP + L-Glutamine + HCO3- + H2O <=> 2 ADP + Orthophosphate + L-Glutamate + Carbamoyl phosphate (R00575, EC 6.3.5.5). Catalysed by carbamoyl-phosphate synthase large subunit: carB (I6G21_08985); carbamoyl-phosphate synthase small subunit: carA (I6G21_08980).
(2) Carbamoyl phosphate => N-Carbamoyl-L-aspartate. Carbamoyl phosphate + L-Aspartate <=> Orthophosphate + N-Carbamoyl-L-aspartate (R01397, EC 2.1.3.2). Catalysed by aspartate carbamoyltransferase catalytic subunit: I6G21_08965.
(3) N-Carbamoyl-L-aspartate => (S)-Dihydroorotate. (S)-Dihydroorotate + H2O <=> N-Carbamoyl-L-aspartate (R01993, EC 3.5.2.3). Catalysed by dihydroorotase: I6G21_08970.
(4) (S)-Dihydroorotate => Orotate. (S)-Dihydroorotate + Quinone <=> Orotate + Hydroquinone (R01868, EC 1.3.5.2). Catalysed by dihydroorotate dehydrogenase: I6G21_09155.
(5) Orotate + 5-Phospho-alpha-D-ribose 1-diphosphate => Orotidine 5'-phosphate. Orotidine 5'-phosphate + Diphosphate <=> Orotate + 5-Phospho-alpha-D-ribose 1-diphosphate (R01870, EC 2.4.2.10). Catalysed by orotate phosphoribosyltransferase: I6G21_05190.
(6) Orotidine 5'-phosphate => UMP. Orotidine 5'-phosphate <=> UMP + CO2 (R00965, EC 4.1.1.23). Catalysed by orotidine-5'-phosphate decarboxylase: pyrF (I6G21_08990).

Menaquinone biosynthesis, chorismate (+ polyprenyl-PP) => menaquinol (module M00116, partly present)
(1) Chorismate <=> Isochorismate. Reaction R01717. No gene is listed for this step.
(2) Isochorismate => 2-Succinyl-5-enolpyruvyl-6-hydroxy-3-cyclohexene-1-carboxylate. Isochorismate + 2-Oxoglutarate <=> 2-Succinyl-5-enolpyruvyl-6-hydroxy-3-cyclohexene-1-carboxylate + CO2 (R08165, EC 2.2.1.9). Catalysed by 2-succinyl-5-enolpyruvyl-6-hydroxy-3-cyclohexene-1-carboxylate synthase: menD (I6G21_01750).
(3) 2-Succinyl-5-enolpyruvyl-6-hydroxy-3-cyclohexene-1-carboxylate => (1R,6R)-6-Hydroxy-2-succinylcyclohexa-2,4-diene-1-carboxylate. Reaction R08166. No gene is listed for this step.
(4) (1R,6R)-6-Hydroxy-2-succinylcyclohexa-2,4-diene-1-carboxylate => 2-Succinylbenzoate. 2-Succinylbenzoate + H2O <=> (1R,6R)-6-Hydroxy-2-succinylcyclohexa-2,4-diene-1-carboxylate (R04031, EC 4.2.1.113). Catalysed by o-succinylbenzoate synthase: I6G21_01760.
(5) 2-Succinylbenzoate => 2-Succinylbenzoyl-CoA. Reaction R04030. No gene is listed for this step.
(6) 2-Succinylbenzoyl-CoA => 1,4-Dihydroxy-2-naphthoyl-CoA. 2-Succinylbenzoyl-CoA <=> 1,4-Dihydroxy-2-naphthoyl-CoA + H2O (R07263, EC 4.1.3.36). Catalysed by naphthoate synthase: I6G21_01805.
(7) 1,4-Dihydroxy-2-naphthoyl-CoA => 1,4-Dihydroxy-2-naphthoate. Reaction R07262. No gene is listed for this step.
(8) 1,4-Dihydroxy-2-naphthoate + all-trans-Polyprenyl diphosphate => Demethylmenaquinol. all-trans-Polyprenyl diphosphate + 1,4-Dihydroxy-2-naphthoate <=> Demethylmenaquinol + Diphosphate + CO2 (R10757, EC 2.5.1.74). Catalysed by 1,4-dihydroxy-2-naphthoate polyprenyltransferase: I6G21_01815.
(9) Demethylmenaquinol => Menaquinol. Demethylmenaquinol + S-Adenosyl-L-methionine <=> Menaquinol + S-Adenosyl-L-homocysteine (R09736, EC 2.1.1.163). Catalysed by demethylmenaquinone methyltransferase / 2-methoxy-6-polyprenyl-1,4-benzoquinol methylase: I6G21_01735.

Biotin biosynthesis, pimeloyl-ACP/CoA => biotin (module M00123, partly present)
(1) Pimeloyl-[acyl-carrier protein] => 8-Amino-7-oxononanoate. Reaction R10124. No gene is listed for this step.
(2) New starting compound: Pimeloyl-CoA => 8-Amino-7-oxononanoate. Reaction R03210. No gene is listed for this step.
(3) 8-Amino-7-oxononanoate => 7,8-Diaminononanoate. S-Adenosyl-L-methionine + 8-Amino-7-oxononanoate <=> S-Adenosyl-4-methylthio-2-oxobutanoate + 7,8-Diaminononanoate (R03231, EC 2.6.1.62). Catalysed by adenosylmethionine---8-amino-7-oxononanoate aminotransferase: bioA (I6G21_05315).
(4) 7,8-Diaminononanoate => Dethiobiotin. ATP + 7,8-Diaminononanoate + CO2 <=> ADP + Orthophosphate + Dethiobiotin (R03182, EC 6.3.3.3). Catalysed by dethiobiotin synthetase: bioD (I6G21_05310).
(5) Dethiobiotin => Biotin. Dethiobiotin + Sulfur donor + 2 S-Adenosyl-L-methionine + 2 e- + 2 H+ <=> Biotin + 2 L-Methionine + 2 5'-Deoxyadenosine (R01078, EC 2.8.1.6). Catalysed by biotin synthase: bioB (I6G21_05320).

Thiamine biosynthesis, archaea, AIR (+ NAD+) => TMP/TPP (module M00896, partly present)
(1) Glycine + NAD+ => ADP-5-ethyl-4-methylthiazole-2-carboxylate. Reaction R12026. No gene is listed for this step.
(2) ADP-5-ethyl-4-methylthiazole-2-carboxylate => 2-(2-Carboxy-4-methylthiazol-5-yl)ethyl phosphate. Reaction R10711. No gene is listed for this step.
(3) New starting compound: Aminoimidazole ribotide => 4-Amino-2-methyl-5-(phosphooxymethyl)pyrimidine. Reaction R03472. No gene is listed for this step.
(4) 4-Amino-2-methyl-5-(phosphooxymethyl)pyrimidine => 4-Amino-5-hydroxymethyl-2-methylpyrimidine diphosphate. ATP + 4-Amino-2-methyl-5-(phosphooxymethyl)pyrimidine <=> ADP + 4-Amino-5-hydroxymethyl-2-methylpyrimidine diphosphate (R04509, EC 2.7.4.7). Catalysed by hydroxymethylpyrimidine/phosphomethylpyrimidine kinase: thiD (I6G21_04830).
(5) 4-Amino-5-hydroxymethyl-2-methylpyrimidine diphosphate + 2-(2-Carboxy-4-methylthiazol-5-yl)ethyl phosphate => Thiamin monophosphate. 4-Amino-5-hydroxymethyl-2-methylpyrimidine diphosphate + 2-(2-Carboxy-4-methylthiazol-5-yl)ethyl phosphate <=> Thiamin monophosphate + Diphosphate + CO2 (R10712, EC 2.5.1.3). Catalysed by thiamine-phosphate pyrophosphorylase: thiE (I6G21_04825).
(6) Thiamin monophosphate => Thiamin diphosphate. ATP + Thiamin monophosphate <=> ADP + Thiamin diphosphate (R00617, EC 2.7.4.16). Catalysed by thiamine-monophosphate kinase: thiL (I6G21_10265).

Further reactions
Malonyl-[acp] methyl ester => 3-Ketoglutaryl-[acp] methyl ester. Malonyl-[acp] methyl ester + Malonyl-[acyl-carrier protein] <=> 3-Ketoglutaryl-[acp] methyl ester + CO2 + Acyl-carrier protein (R10115, EC 2.3.1.179). Catalysed by 3-oxoacyl-[acyl-carrier-protein] synthase II: I6G21_10065.
3-Ketoglutaryl-[acp] methyl ester => 3-Hydroxyglutaryl-[acp] methyl ester. 3-Ketoglutaryl-[acp] methyl ester + NADPH + H+ <=> 3-Hydroxyglutaryl-[acp] methyl ester + NADP+ (R10116, EC 1.1.1.100). Catalysed by 3-oxoacyl-[acyl-carrier protein] reductase: I6G21_09340, I6G21_09420.
Glutaryl-[acp] methyl ester => 3-Ketopimeloyl-[acp] methyl ester. Glutaryl-[acp] methyl ester + Malonyl-[acyl-carrier protein] <=> 3-Ketopimeloyl-[acp] methyl ester + CO2 + Acyl-carrier protein (R10119, EC 2.3.1.179). Catalysed by 3-oxoacyl-[acyl-carrier-protein] synthase II: I6G21_10065.
3-Ketopimeloyl-[acp] methyl ester => 3-Hydroxypimeloyl-[acp] methyl ester. 3-Ketopimeloyl-[acp] methyl ester + NADPH + H+ <=> 3-Hydroxypimeloyl-[acp] methyl ester + NADP+ (R10120, EC 1.1.1.100). Catalysed by 3-oxoacyl-[acyl-carrier protein] reductase: I6G21_09340, I6G21_09420.
2,5-Diamino-6-(5-phospho-D-ribosylamino)pyrimidin-4(3H)-one => 5-Amino-6-(5'-phosphoribosylamino)uracil. 2,5-Diamino-6-(5-phospho-D-ribosylamino)pyrimidin-4(3H)-one + H2O <=> 5-Amino-6-(5'-phosphoribosylamino)uracil + Ammonia (R03459, EC 3.5.4.26). Catalysed by diaminohydroxyphosphoribosylaminopyrimidine deaminase / 5-amino-6-(5-phosphoribosylamino)uracil reductase: ribD (I6G21_08510).
5-Amino-6-(5'-phosphoribosylamino)uracil => 5-Amino-6-(5'-phospho-D-ribitylamino)uracil. 5-Amino-6-(5'-phospho-D-ribitylamino)uracil + NADP+ <=> 5-Amino-6-(5'-phosphoribosylamino)uracil + NADPH + H+ (R03458, EC 1.1.1.193). Catalysed by diaminohydroxyphosphoribosylaminopyrimidine deaminase / 5-amino-6-(5-phosphoribosylamino)uracil reductase: ribD.
D-Ribulose 5-phosphate => L-3,4-Dihydroxybutan-2-one 4-phosphate. D-Ribulose 5-phosphate <=> L-3,4-Dihydroxybutan-2-one 4-phosphate + Formate (R07281, EC 4.1.99.12). Catalysed by 3,4-dihydroxy 2-butanone 4-phosphate synthase / GTP cyclohydrolase II: ribB.
5-Amino-6-(1-D-ribitylamino)uracil + L-3,4-Dihydroxybutan-2-one 4-phosphate => 6,7-Dimethyl-8-(D-ribityl)lumazine. 5-Amino-6-(1-D-ribitylamino)uracil + L-3,4-Dihydroxybutan-2-one 4-phosphate <=> 6,7-Dimethyl-8-(D-ribityl)lumazine + 2 H2O + Orthophosphate (R04457, EC 2.5.1.78). Catalysed by 6,7-dimethyl-8-ribityllumazine synthase: I6G21_08520.
Riboflavin => FMN. ATP + Riboflavin <=> ADP + FMN (R00549, EC 2.7.1.26). Catalysed by riboflavin kinase / FMN adenylyltransferase: I6G21_07250.
FMN => FAD. ATP + FMN <=> Diphosphate + FAD (R00161, EC 2.7.7.2). Catalysed by riboflavin kinase / FMN adenylyltransferase: I6G21_07250.
2-Methoxy-6-all-trans-polyprenyl-1,4-benzoquinol => 5-Methoxy-2-methyl-3-(all-trans-polyprenyl)benzene-1,4-diol. S-Adenosyl-L-methionine + 2-Methoxy-6-all-trans-polyprenyl-1,4-benzoquinol <=> S-Adenosyl-L-homocysteine + 5-Methoxy-2-methyl-3-(all-trans-polyprenyl)benzene-1,4-diol (R09737, EC 2.1.1.201). Catalysed by demethylmenaquinone methyltransferase / 2-methoxy-6-polyprenyl-1,4-benzoquinol methylase: I6G21_01735.
Nicotinate D-ribonucleotide => Deamino-NAD+. ATP + Nicotinate D-ribonucleotide <=> Diphosphate + Deamino-NAD+ (R03005, EC 2.7.7.18). Catalysed by nicotinate-nucleotide adenylyltransferase: I6G21_09745.
Deamino-NAD+ => NAD+. ATP + Deamino-NAD+ + Ammonia <=> AMP + Diphosphate + NAD+ (R00189, EC 6.3.1.5). Catalysed by NAD+ synthase: nadE (I6G21_05155).
D-Fructose 6-phosphate => D-Mannose 6-phosphate. D-Mannose 6-phosphate <=> D-Fructose 6-phosphate (R00772, EC 5.3.1.8). Catalysed by mannose-6-phosphate isomerase: manA (I6G21_05965).
D-Glucose 1-phosphate => UDP-glucose. UTP + D-Glucose 1-phosphate <=> Diphosphate + UDP-glucose (R00289, EC 2.7.7.9). Catalysed by UTP--glucose-1-phosphate uridylyltransferase: galU (I6G21_01010).
2-Oxo-3-hydroxy-4-phosphobutanoate <=> O-Phospho-4-hydroxy-L-threonine. O-Phospho-4-hydroxy-L-threonine + 2-Oxoglutarate <=> 2-Oxo-3-hydroxy-4-phosphobutanoate + L-Glutamate (R05085, EC 2.6.1.52). Catalysed by phosphoserine aminotransferase: I6G21_06195.
8-Amino-7-(carboxyamino)nonanoate => Dethiobiotin. 8-Amino-7-(carboxyamino)nonanoate + ATP <=> Dethiobiotin + ADP + Orthophosphate (R12934, EC 6.3.3.3). Catalysed by dethiobiotin synthetase: bioD.
Dihydrolipoylprotein => Enzyme N6-(dihydrolipoyl)lysine. Dihydrolipoylprotein + Lipoyl-carrier protein E2 <=> Glycine cleavage system H + Enzyme N6-(dihydrolipoyl)lysine (R12432, EC 2.3.1.204). Catalysed by lipoyl-[GcvH]:protein N-lipoyltransferase: I6G21_09605.
D-Ribose 5-phosphate + D-Glyceraldehyde 3-phosphate + L-Glutamine => Pyridoxal phosphate. D-Ribose 5-phosphate + D-Glyceraldehyde 3-phosphate + L-Glutamine <=> Pyridoxal phosphate + L-Glutamate + 3 H2O + Orthophosphate (R10089, EC 4.3.3.6). Catalysed by pyridoxal 5'-phosphate synthase pdxS subunit: pdxS (I6G21_03335); pyridoxal 5'-phosphate synthase pdxT subunit: pdxT (I6G21_03340).
Chorismate => 4-Amino-4-deoxychorismate. Chorismate + L-Glutamine <=> 4-Amino-4-deoxychorismate + L-Glutamate (R01716, EC 2.6.1.85). Catalysed by para-aminobenzoate synthetase component II: I6G21_03460.
4-Amino-4-deoxychorismate => 4-Aminobenzoate. 4-Amino-4-deoxychorismate <=> 4-Aminobenzoate + Pyruvate (R05553, EC 4.1.3.38). Catalysed by 4-amino-4-deoxychorismate lyase: I6G21_02265.
Phylloquinone => Phylloquinol. Phylloquinone + NADH + H+ <=> Phylloquinol + NAD+ (R03816, EC 1.6.5.2). Catalysed by NAD(P)H dehydrogenase (quinone): I6G21_08500.
Heme => Heme O. Heme + H2O + trans,trans-Farnesyl diphosphate <=> Heme O + Diphosphate (R07411, EC 2.5.1.141). Catalysed by heme o synthase: I6G21_09485.
Heme O => Heme A. Heme O + H2O + 2 Acceptor <=> Heme A + 2 Reduced acceptor (R07412, EC 1.17.99.9). Catalysed by heme a synthase: I6G21_09480.
GTP => 7,8-Dihydroneopterin 3'-triphosphate. GTP + H2O <=> 7,8-Dihydroneopterin 3'-triphosphate + Formate (R00424, EC 3.5.4.16). Catalysed by GTP cyclohydrolase IA: folE (I6G21_05535).
4-Methyl-5-(2-phosphooxyethyl)thiazole + 4-Amino-5-hydroxymethyl-2-methylpyrimidine diphosphate => Thiamin monophosphate. 4-Amino-5-hydroxymethyl-2-methylpyrimidine diphosphate + 4-Methyl-5-(2-phosphooxyethyl)thiazole <=> Diphosphate + Thiamin monophosphate (R03223, EC 2.5.1.3). Catalysed by thiamine-phosphate pyrophosphorylase: thiE.
Menaquinone => Menaquinol. Menaquinone + H+ + NADH <=> Menaquinol + NAD+ (R02964, EC 1.6.5.2). Catalysed by NAD(P)H dehydrogenase (quinone): I6G21_08500.
NAD+ => NADP+. ATP + NAD+ <=> ADP + NADP+ (R00104, EC 2.7.1.23). Catalysed by NAD+ kinase: I6G21_07585.
Dihydrofolate <=> Folate. Dihydrofolate + NAD+ <=> Folate + NADH + H+ (R02235, EC 1.5.1.3). Catalysed by dihydrofolate reductase: I6G21_01595.
Folate => Tetrahydrofolate. Tetrahydrofolate + 2 NAD+ <=> Folate + 2 NADH + 2 H+ (R00937, EC 1.5.1.3). Catalysed by dihydrofolate reductase: I6G21_01595.
Tetrahydrofolate <=> THF-L-glutamate. ATP + Tetrahydrofolate + L-Glutamate <=> ADP + Orthophosphate + THF-L-glutamate (R00942, EC 6.3.2.17). Catalysed by dihydrofolate synthase / folylpolyglutamate synthase: I6G21_09795, I6G21_09805.
Folate => Tetrahydrofolate. Tetrahydrofolate + 2 NADP+ <=> Folate + 2 NADPH + 2 H+ (R00940, EC 1.5.1.3). Catalysed by dihydrofolate reductase: I6G21_01595.
Dihydrofolate <=> Folate. Dihydrofolate + NADP+ <=> Folate + NADPH + H+ (R02236, EC 1.5.1.3). Catalysed by dihydrofolate reductase: I6G21_01595.
Thiamine => 5-(2-Hydroxyethyl)-4-methylthiazole + 4-Amino-5-hydroxymethyl-2-methylpyrimidine. Thiamine + H2O <=> 4-Amino-5-hydroxymethyl-2-methylpyrimidine + 5-(2-Hydroxyethyl)-4-methylthiazole + H+ (R02133, EC 3.5.99.2). Catalysed by thiaminase (transcriptional activator TenA): I6G21_04835.
4-Amino-5-hydroxymethyl-2-methylpyrimidine => 4-Amino-2-methyl-5-(phosphooxymethyl)pyrimidine. ATP + 4-Amino-5-hydroxymethyl-2-methylpyrimidine <=> ADP + 4-Amino-2-methyl-5-(phosphooxymethyl)pyrimidine (R03471, EC 2.7.1.49). Catalysed by hydroxymethylpyrimidine/phosphomethylpyrimidine kinase: thiD.
Enzyme N6-(dihydrolipoyl)lysine <=> Enzyme N6-(lipoyl)lysine. Enzyme N6-(dihydrolipoyl)lysine + NAD+ <=> Enzyme N6-(lipoyl)lysine + NADH + H+ (R07618, EC 1.8.1.4). Catalysed by dihydrolipoyl dehydrogenase: lpdA (I6G21_08260).
Pyridoxal <=> Pyridoxal phosphate. ATP + Pyridoxal <=> ADP + Pyridoxal phosphate (R00174, EC 2.7.1.35). Catalysed by pyridoxine kinase: I6G21_02910.
L-Methionine => S-Adenosyl-L-methionine. Orthophosphate + Diphosphate + S-Adenosyl-L-methionine <=> ATP + L-Methionine + H2O (R00177, EC 2.5.1.6). Catalysed by S-adenosylmethionine synthetase: I6G21_09015.
Nicotinamide => Nicotinate. Nicotinamide + H2O <=> Nicotinate + Ammonia (R01268, EC 3.5.1.19). Catalysed by nicotinamidase/pyrazinamidase: I6G21_10515.
Nicotinate => Nicotinate D-ribonucleotide. Nicotinate D-ribonucleotide + Diphosphate + ADP + Orthophosphate <=> Nicotinate + 5-Phospho-alpha-D-ribose 1-diphosphate + ATP + H2O + H+ (R01724, EC 6.3.4.21). Catalysed by nicotinate phosphoribosyltransferase: I6G21_10510.
Pyridoxine <=> Pyridoxine phosphate. ATP + Pyridoxine <=> ADP + Pyridoxine phosphate (R01909, EC 2.7.1.35). Catalysed by pyridoxine kinase: I6G21_02910.
L-Cysteine => [Enzyme]-S-sulfanylcysteine. [Enzyme]-cysteine + L-Cysteine <=> [Enzyme]-S-sulfanylcysteine + L-Alanine (R07460, EC 2.8.1.7). Catalysed by cysteine desulfurase: I6G21_00415.
7,8-Dihydrobiopterin => Tetrahydrobiopterin. Tetrahydrobiopterin + NADP+ <=> 7,8-Dihydrobiopterin + NADPH + H+ (R11765, EC 1.5.1.3). Catalysed by dihydrofolate reductase: I6G21_01595.
THF-polyglutamate <=> THF-polyglutamate. ATP + THF-polyglutamate(n) + L-Glutamate <=> ADP + Orthophosphate + THF-polyglutamate(n+1) (R04241, EC 6.3.2.17). Catalysed by dihydrofolate synthase / folylpolyglutamate synthase: I6G21_09795, I6G21_09805.

Modules complete in this genome
Adenine ribonucleotide biosynthesis, IMP => ADP,ATP (M00049)
Pyrimidine ribonucleotide biosynthesis, UMP => UDP/UTP,CDP/CTP (M00052)
C1-unit interconversion, prokaryotes (M00140)
Pantothenate biosynthesis, valine/L-aspartate => pantothenate (M00119)
Coenzyme A biosynthesis, pantothenate => CoA (M00120)
Lipoic acid biosynthesis, plants and bacteria, octanoyl-ACP => dihydrolipoyl-E2/H (M00881)
Pyridoxal phosphate biosynthesis, R5P + glyceraldehyde-3P + glutamine => pyridoxal-P (M00916)
